One subsystem of SRR9205563.asm1 (Gibbons-Lab/2021_microbiome_course_data), a genome-scale metabolic model of an organism or community that the file does not name: 6 reactions and 6 genes.
The model file names no subsystems; reactions are grouped by the subsystem or pathway that their identifiers have in BiGG, VMH, KEGG or MetaCyc, so a group may be only a fragment of its pathway.

reaction | equation | compartment | EC | gene rule | PMID
Se-Adenosylselenohomocysteine hydrolase | H2O + Se-Adenosylselenohomocysteine → Adenosine + Selenohomocysteine | cytosol | 3.3.1.1 | k141_97_38 | -
Se-Adenosylselenohomocysteine hydrolase | H2O + Se-Adenosylselenohomocysteine ⇌ Adenosine + Selenohomocysteine | cytosol | 3.3.1.1 | k141_97_38 | -
Selenate adenylyltransferase | ATP + H+ + Selenate → Adenylylselenate + Diphosphate | cytosol | 2.7.7.4 | k141_66_15 or (k141_66_16 and k141_66_17) | -
Adenylyl-selenate kinase | Adenylylselenate + ATP → 3'-Phosphoadenylylselenate + ADP + H+ | cytosol | 2.7.1.25 | k141_66_15 or (k141_66_16 and k141_66_17) | -
O3-Acetyl-L-serine acetate-lyase (adding hydrogen sulfide), cytosol | O-Acetyl-L-serine + Selenide → Acetate + Selenocysteine | cytosol | 2.5.1.47 | k141_20_7 | -
Selenocysteine lyase (nadph) | NADPH + Selenocysteine → L-Alanine + NADP+ + Selenide | cytosol | - | k141_123_9 | -

Subsystem: Selenoamino acid metabolism